One subsystem of manoli_sucrose (SBGlab/PROMICON), a genome-scale metabolic model of Pseudomonas putida KT2440: 4 reactions and 4 genes.
The model file names no subsystems; reactions are grouped by the subsystem or pathway that their identifiers have in BiGG, VMH, KEGG or MetaCyc, so a group may be only a fragment of its pathway.

1. selenate adenylyltransferase, EC 2.7.7.4
   ATP + H + Selenate → Diphosphate + Adenylylselenate  (cytosol)
   Genes: PP_1303 and PP_1304

2. adenylyl selenate kinase, EC 2.7.1.25
   ATP + Adenylylselenate → ADP + H + 3 Phosphoadenylylselenate  (cytosol)
   Genes: PP_1303 and PP_1304

3. selenomethionine adenosyltransferase, EC 2.5.1.6
   ATP + H2O + Selenomethionine → Phosphate + Diphosphate + Se_Adenosylselenomethionine  (cytosol)
   Genes: PP_4967

4. Selenophosphate synthase, EC 2.7.9.3
   ATP + H2O + Selenide → Phosphate + AMP + Selenophosphate  (cytosol)
   Genes: PP_0823

Genes: PP_1303, PP_1304, PP_4967, PP_0823

Subsystem: Selenoamino acid metabolism